Path2Models BMID000000141683: Taurine and hypotaurine metabolism
Organism: Flavobacterium indicum (strain DSM 17447 / CIP 109464 / GPTSA100-9)
2 reactions and 4 genes.
The model assigns no subsystems; reactions are grouped by the KEGG pathway of their KEGG reaction, so a group may be only a fragment of its pathway. Arrows are two-way because the pipeline did not curate directions.

reaction | equation | compartment | EC | gene rule | PMID
MNXR621_i: L-Alanine:NAD+ oxidoreductase (deaminating) | H2O + L-alanine zwitterion + NAD(+) <-> H(+) + NADH(2-) + NH4(+) + pyruvate | intracellular | 1.4.1.1 | KQS_07075 | -
MNXR32818_i: L-glutamate:NAD+ oxidoreductase (deaminating) | H2O + NAD(+) + L-glutamate <-> H(+) + NADH(2-) + NH4(+) + 2-oxoglutarate | intracellular | 1.4.1.2, 1.4.1.3, 1.4.1.4 | KQS_13100 or KQS_08725 or KQS_11880 | -